Reactions with no subsystem in an organism or community that the file does not name (part 3 of 106)
Subsystem of modelKMX_Hemoglobin (edkerk/pcSecYeastSpecies), a genome-scale metabolic model of an organism or community that the file does not name. It holds 17128 reactions and 738 genes.

433. S-(hydroxymethyl)glutathione dehydrogenase
   NAD + S-(hydroxymethyl)glutathione -> NADH + S-formylglutathione  (mitochondrion)
   Genes: KLMA_40624

434. S-(hydroxymethyl)glutathione:NADP+ oxidoreductase
   NADP(+) + S-(hydroxymethyl)glutathione -> NADPH + S-formylglutathione  (mitochondrion)
   Genes: KLMA_40624

435. aldehyde dehydrogenase (2-phenylethanol, NAD)
   H+ + NADH + phenylacetaldehyde -> NAD + 2-phenylethanol  (mitochondrion)
   Genes: KLMA_40102

436. aldehyde dehydrogenase (2-phenylethanol, NAD)
   H+ + NADH + phenylacetaldehyde -> NAD + 2-phenylethanol  (mitochondrion)
   Genes: KLMA_40220

437. aldehyde dehydrogenase (2-phenylethanol, NAD)
   H+ + NADH + phenylacetaldehyde -> NAD + 2-phenylethanol  (mitochondrion)
   Genes: KLMA_80306

438. aldehyde dehydrogenase (2-phenylethanol, NAD)
   H+ + NADH + phenylacetaldehyde -> NAD + 2-phenylethanol  (mitochondrion)
   Genes: KLMA_20158

439. 4-Hydroxyphenylethanol:NAD+ oxidoreductase
   H+ + NADH + 4-hydroxyphenylacetaldehyde -> NAD + 4-hydroxyphenylethanol  (mitochondrion)
   Genes: KLMA_40148

440. 4-Hydroxyphenylethanol:NAD+ oxidoreductase
   NAD + 4-hydroxyphenylethanol -> H+ + NADH + 4-hydroxyphenylacetaldehyde  (mitochondrion)
   Genes: KLMA_40148

441. 3-hydroxyoctadecanoyl-CoA[m]=>H2O[m]+trans-octadec-2-enoyl-CoA[m]
   3-hydroxyoctadecanoyl-CoA -> H2O + trans-octadec-2-enoyl-CoA  (mitochondrion)
   Genes: KLMA_30158

442. malonyl-CoA[m]+palmitoyl-CoA[m]=>3-oxooctadecanoyl-CoA[m]+carbon dioxide[m]+coenzyme A[m]
   H+ + malonyl-CoA + palmitoyl-CoA -> CO2 + CoA + 3-oxooctadecanoyl-CoA  (mitochondrion)
   Genes: KLMA_30357

443. malonyl-CoA[m]+palmitoyl-CoA[m]=>3-oxooctadecanoyl-CoA[m]+carbon dioxide[m]+coenzyme A[m]
   H+ + malonyl-CoA + palmitoyl-CoA -> CO2 + CoA + 3-oxooctadecanoyl-CoA  (mitochondrion)
   Genes: KLMA_50271

444. octanoyl-[acp]:protein N6-octanoyltransferase
   ACP1 + protein N6-(octanoyl)lysine -> octanoyl-ACP + apoprotein  (mitochondrion)
   Genes: KLMA_50581

445. octanoyl-[acp]:protein N6-octanoyltransferase
   octanoyl-ACP + apoprotein -> ACP1 + protein N6-(octanoyl)lysine  (mitochondrion)
   Genes: KLMA_50581

446. lipoyl-[acp]:protein N6-lipoyltransferase
   ACP1 + protein N6-(lipoyl)lysine -> apoprotein + lipoyl-[acp]  (mitochondrion)
   Genes: KLMA_50581

447. lipoyl-[acp]:protein N6-lipoyltransferase
   apoprotein + lipoyl-[acp] -> ACP1 + protein N6-(lipoyl)lysine  (mitochondrion)
   Genes: KLMA_50581

448. acetyl-CoA[m]+acyl-CoA[m]<=>3-oxoacyl-CoA[m]+coenzyme A[m]
   acetyl-CoA + acyl-CoA -> CoA + 3-oxoacyl-CoA  (mitochondrion)
   Genes: KLMA_20220

449. acetyl-CoA[m]+acyl-CoA[m]<=>3-oxoacyl-CoA[m]+coenzyme A[m]
   CoA + 3-oxoacyl-CoA -> acetyl-CoA + acyl-CoA  (mitochondrion)
   Genes: KLMA_20220

450. myristoyl-CoA:acetylCoA C-myristoyltransferase
   acetyl-CoA + myristoyl-CoA -> CoA + 3-oxopalmitoyl-CoA  (mitochondrion)
   Genes: KLMA_20220

451. myristoyl-CoA:acetylCoA C-myristoyltransferase
   CoA + 3-oxopalmitoyl-CoA -> acetyl-CoA + myristoyl-CoA  (mitochondrion)
   Genes: KLMA_20220

452. Acetyl-CoA:carnitine O-acetyltransferase
   acetyl-CoA + (R)-carnitine -> CoA + O-acetylcarnitine  (mitochondrion)
   Genes: KLMA_30654

453. Acetyl-CoA:carnitine O-acetyltransferase
   acetyl-CoA + (R)-carnitine -> CoA + O-acetylcarnitine  (mitochondrion)
   Genes: KLMA_10186

454. Acetyl-CoA:carnitine O-acetyltransferase
   acetyl-CoA + (R)-carnitine -> CoA + O-acetylcarnitine  (mitochondrion)
   Genes: KLMA_60439

455. (S)-3-Hydroxyhexadecanoyl-CoA:NAD+ oxidoreductase
   H+ + NADH + 3-oxopalmitoyl-CoA -> NAD + (S)-3-hydroxypalmitoyl-CoA  (mitochondrion)
   Genes: KLMA_70426

456. (S)-3-Hydroxyhexadecanoyl-CoA:NAD+ oxidoreductase
   NAD + (S)-3-hydroxypalmitoyl-CoA -> H+ + NADH + 3-oxopalmitoyl-CoA  (mitochondrion)
   Genes: KLMA_70426

457. (S)-3-Hydroxyhexadecanoyl-CoA:NAD+ oxidoreductase
   H+ + NADH + 3-oxopalmitoyl-CoA -> NAD + (S)-3-hydroxypalmitoyl-CoA  (mitochondrion)
   Genes: KLMA_30357

458. (S)-3-Hydroxyhexadecanoyl-CoA:NAD+ oxidoreductase
   NAD + (S)-3-hydroxypalmitoyl-CoA -> H+ + NADH + 3-oxopalmitoyl-CoA  (mitochondrion)
   Genes: KLMA_30357

459. (S)-3-Hydroxyhexadecanoyl-CoA hydro-lyase
   (S)-3-hydroxypalmitoyl-CoA -> H2O + hexadec-2-enoyl-CoA  (mitochondrion)
   Genes: KLMA_70426

460. (S)-3-Hydroxyhexadecanoyl-CoA hydro-lyase
   H2O + hexadec-2-enoyl-CoA -> (S)-3-hydroxypalmitoyl-CoA  (mitochondrion)
   Genes: KLMA_70426

461. (S)-malate:NAD+ oxidoreductase (decarboxylating)
   NAD + (S)-malate -> CO2 + pyruvate + NADH  (mitochondrion)
   Genes: KLMA_60335

462. oxaloacetate carboxy-lyase (pyruvate-forming)
   H+ + oxaloacetate -> CO2 + pyruvate  (mitochondrion)
   Genes: KLMA_60335

463. 2-polyprenyl-3-methyl-5-hydroxy-6-methoxy-1,4-benzoquinone[m]+S-adenosyl-L-methionine[m] => S-adenosyl-L-homocysteine[m]+ubiquinone-6[m]
   S-adenosyl-L-methionine + 2-polyprenyl-3-methyl-5-hydroxy-6-methoxy-1,4-benzoquinone -> ubiquinone-6 + S-adenosyl-L-homocysteine  (mitochondrion)
   Genes: KLMA_10163

464. 3-polyprenyl-4,5-dihydroxybenzoate[m]+S-adenosyl-L-methionine[m] => 3-polyprenyl-4-hydroxy-5-methoxybenzoate[m]+S-adenosyl-L-homocysteine[m]
   S-adenosyl-L-methionine + 3-polyprenyl-4,5-dihydroxybenzoate -> H+ + S-adenosyl-L-homocysteine + 3-polyprenyl-4-hydroxy-5-methoxybenzoate  (mitochondrion)
   Genes: KLMA_10163

465. S-Adenosyl-L-methionine:uroporphyrin-III C-methyltransferase
   NAD + precorrin-2 -> H+ + NADH + sirohydrochlorin  (mitochondrion)
   Genes: KLMA_10243

466. S-Adenosyl-L-methionine:uroporphyrin-III C-methyltransferase
   iron + sirohydrochlorin -> 2 H+ + siroheme  (mitochondrion)
   Genes: KLMA_10243

467. S-Adenosyl-L-methionine:uroporphyrin-III C-methyltransferase
   2 H+ + siroheme -> iron + sirohydrochlorin  (mitochondrion)
   Genes: KLMA_10243

468. protoheme ferro-lyase (protoporphyrin-forming)
   iron + protoporphyrin -> 2 H+ + ferroheme b  (mitochondrion)
   Genes: KLMA_40178

469. Cytochrome c apocytochrome-c-lyase
   apocytochrome c + ferroheme b -> cytochrome c  (mitochondrion)
   Genes: KLMA_80238

470. biomass pseudoreaction
   10 ATP [cytoplasm] + 1e-06 CoA [cytoplasm] + 10 H2O [cytoplasm] + 1e-06 NAD [cytoplasm] + 1e-06 NADP(+) [cytoplasm] + 1e-06 glutathione [cytoplasm] + 1e-06 THF [cytoplasm] + 1e-06 FAD [cytoplasm] + 0.02 sulphate [cytoplasm] + 1e-06 3,5-cyclic AMP [cytoplasm] + 1e-06 TTP [cytoplasm] + 0.00099 riboflavin [cytoplasm] + 1e-06 ferroheme b [mitochondrion] + 0.152999 protein [cytoplasm] + 0.407 carbohydrate [cytoplasm] + 0.02949 lipid [cytoplasm] + 0.063 RNA [cytoplasm] + 0.039568 DNA [cytoplasm] -> 10 ADP [cytoplasm] + 10 phosphate [cytoplasm] + biomass [extracellular]

471. Uroporphyrinogen-III carboxy-lyase
   4 H+ + uroporphyrinogen III -> 4 CO2 + coproporphyrinogen III  (mitochondrion)
   Genes: KLMA_20181

472. Coproporphyrinogen:oxygen oxidoreductase(decarboxylating)
   2 H+ + oxygen + coproporphyrinogen III -> 2 CO2 + 2 H2O + protoporphyrinogen  (mitochondrion)
   Genes: KLMA_40115

473. protoporphyrinogen-IX:oxygen oxidoreductase
   3 oxygen + protoporphyrinogen -> protoporphyrin + 3 hydrogen peroxide  (mitochondrion)
   Genes: KLMA_70313

474. (S)-3-hydroxydodecanoyl-CoA:NAD+ oxidoreductase
   NAD + (R)-3-hydroxylauroyl-CoA -> H+ + NADH + 3-oxolauroyl-CoA  (mitochondrion)
   Genes: KLMA_70426

475. (S)-3-hydroxydodecanoyl-CoA:NAD+ oxidoreductase
   H+ + NADH + 3-oxolauroyl-CoA -> NAD + (R)-3-hydroxylauroyl-CoA  (mitochondrion)
   Genes: KLMA_70426

476. (S)-3-hydroxydodecanoyl-CoA:NAD+ oxidoreductase
   NAD + (R)-3-hydroxylauroyl-CoA -> H+ + NADH + 3-oxolauroyl-CoA  (mitochondrion)
   Genes: KLMA_30357

477. (S)-3-hydroxydodecanoyl-CoA:NAD+ oxidoreductase
   H+ + NADH + 3-oxolauroyl-CoA -> NAD + (R)-3-hydroxylauroyl-CoA  (mitochondrion)
   Genes: KLMA_30357

478. (S)-Lactate:ferricytochrome-c 2-oxidoreductase
   (S)-lactate + 2 ferricytochrome c -> 2 H+ + pyruvate + 2 ferrocytochrome c  (mitochondrion)
   Genes: KLMA_30013

479. (R)-Lactate:ferricytochrome-c 2-oxidoreductase
   2 ferricytochrome c + (R)-lactate -> 2 H+ + pyruvate + 2 ferrocytochrome c  (mitochondrion)
   Genes: KLMA_40583

480. (R)-Lactate:ferricytochrome-c 2-oxidoreductase
   2 ferricytochrome c + (R)-lactate -> 2 H+ + pyruvate + 2 ferrocytochrome c  (mitochondrion)
   Genes: KLMA_50301

481. (R)-Lactate:ferricytochrome-c 2-oxidoreductase
   2 ferricytochrome c + (R)-lactate -> 2 H+ + pyruvate + 2 ferrocytochrome c  (mitochondrion)
   Genes: KLMA_60482

482. ferrocytochrome-c:hydrogen-peroxide oxidoreductase
   2 H2O + 2 ferricytochrome c -> 2 H+ + 2 ferrocytochrome c + hydrogen peroxide  (mitochondrion)
   Genes: KLMA_50260

483. Isocitrate:NAD+ oxidoreductase (decarboxylating)
   NAD + isocitrate -> CO2 + NADH + 2-oxoglutarate  (mitochondrion)
   Genes: KLMA_20575

484. isocitrate hydro-lyase (cis-aconitate-forming)
   isocitrate -> H2O + cis-aconitate  (mitochondrion)
   Genes: KLMA_10153

485. isocitrate hydro-lyase (cis-aconitate-forming)
   H2O + cis-aconitate -> isocitrate  (mitochondrion)
   Genes: KLMA_30312

486. isocitrate hydro-lyase (cis-aconitate-forming)
   isocitrate -> H2O + cis-aconitate  (mitochondrion)
   Genes: KLMA_30312

487. enzyme N6-(dihydrolipoyl)lysine:NAD+ oxidoreductase
   NAD + enzyme N6-(dihydrolipoyl)lysine -> H+ + NADH + enzyme N6-(lipoyl)lysine  (mitochondrion)
   Genes: KLMA_60420

488. enzyme N6-(dihydrolipoyl)lysine:NAD+ oxidoreductase
   H+ + NADH + enzyme N6-(lipoyl)lysine -> NAD + enzyme N6-(dihydrolipoyl)lysine  (mitochondrion)
   Genes: KLMA_60420

489. Homoisocitrate hydro-lyase
   homoisocitrate -> H2O + but-1-ene-1,2,4-tricarboxylic acid  (mitochondrion)
   Genes: KLMA_30527

490. 5,10-Methenyltetrahydrofolate 5-hydrolase (decyclizing)
   H2O + 5,10-methenyl-THF -> H+ + 10-formyl-THF  (mitochondrion)
   Genes: KLMA_60087

491. 10-Formyltetrahydrofolate:L-methionyl-tRNA N-formyltransferase
   10-formyl-THF + Met-tRNA(Met) -> H+ + THF + fMet-tRNA(fMet)  (mitochondrion)
   Genes: KLMA_20043

492. glycine synthase;
   NAD + L-glycine + THF -> CO2 + 2 H+ + NADH + 5,10-methylenetetrahydrofolate + ammonium  (mitochondrion)
   Genes: KLMA_50333

493. glycine synthase;
   NAD + L-glycine + THF -> CO2 + 2 H+ + NADH + 5,10-methylenetetrahydrofolate + ammonium  (mitochondrion)
   Genes: KLMA_60420

494. Formate:tetrahydrofolate ligase (ADP-forming)
   ATP + THF + formate -> 2 H+ + ADP + phosphate + 10-formyl-THF  (mitochondrion)
   Genes: KLMA_60087

495. 5,10-Methenyltetrahydrofolate 5-hydrolase (decyclizing)
   H+ + 10-formyl-THF -> H2O + 5,10-methenyl-THF  (mitochondrion)
   Genes: KLMA_60087

496. 5,10-Methenyltetrahydrofolate 5-hydrolase (decyclizing)
   H2O + 5,10-methenyl-THF -> H+ + 10-formyl-THF  (mitochondrion)
   Genes: KLMA_70359

497. 5,10-Methenyltetrahydrofolate 5-hydrolase (decyclizing)
   H+ + 10-formyl-THF -> H2O + 5,10-methenyl-THF  (mitochondrion)
   Genes: KLMA_70359

498. Formate:tetrahydrofolate ligase (ADP-forming)
   ATP + THF + formate -> 2 H+ + ADP + phosphate + 10-formyl-THF  (mitochondrion)
   Genes: KLMA_70359

499. CDP-diacylglycerol:L-serine 3-phosphatidyltransferase
   CDP-diacylglycerol + L-serine -> CMP + phosphatidyl-L-serine  (mitochondrion)
   Genes: KLMA_20262

500. Phsophatidyl-L-serine carboxy-lyase
   phosphatidyl-L-serine -> CO2 + phosphatidylethanolamine  (mitochondrion)
   Genes: KLMA_20751

501. G00141[m]+phosphatidylethanolamine[m]=>diglyceride[m]+G00151[m]
   phosphatidylethanolamine + G00141 -> diglyceride + G00151  (mitochondrion)
   Genes: KLMA_50071

502. 6-O-[alpha-D-mannosyl-(1->4)-alpha-D-glucosaminyl]-O-acyl-1-phosphatidyl-1D-myo-inositol[m]+phosphatidylethanolamine[m]=>6-O-{2-O-[(2-aminoethyl)phosphoryl]-alpha-D-mannosyl-(1->4)-alpha-D-glucosaminyl}-O-acyl-1-phosphatidyl-1D-myo-inositol[m]+diglyceride[m]
   phosphatidylethanolamine + 6-O-[alpha-D-mannosyl-(1->4)-alpha-D-glucosaminyl]-O-acyl-1-phosphatidyl-1D-myo-inositol -> 6-O-{2-O-[(2-aminoethyl)phosphoryl]-alpha-D-mannosyl-(1->4)-alpha-D-glucosaminyl}-O-acyl-1-phosphatidyl-1D-myo-inositol + diglyceride  (mitochondrion)
   Genes: KLMA_50250

503. 6-O-{2-O-[(2-aminoethyl)phosphoryl]-alpha-D-mannosyl-(1->4)-alpha-D-glucosaminyl}-O-acyl-1-phosphatidyl-1D-myo-inositol[m]+G10617[m]=>6-O-{alpha-D-mannosyl-(1->6)-2-O-[(2-aminoethyl)phosphoryl]-alpha-D-mannosyl-(1->4)-alpha-D-glucosaminyl}-O-acyl-1-phosphatidyl-1D-myo-inositol[m]+G10622[m]
   G10617 + 6-O-{2-O-[(2-aminoethyl)phosphoryl]-alpha-D-mannosyl-(1->4)-alpha-D-glucosaminyl}-O-acyl-1-phosphatidyl-1D-myo-inositol -> 6-O-{alpha-D-mannosyl-(1->6)-2-O-[(2-aminoethyl)phosphoryl]-alpha-D-mannosyl-(1->4)-alpha-D-glucosaminyl}-O-acyl-1-phosphatidyl-1D-myo-inositol + G10622  (mitochondrion)
   Genes: KLMA_60113

504. 6-O-{alpha-D-mannosyl-(1->6)-2-O-[(2-aminoethyl)phosphoryl]-alpha-D-mannosyl-(1->4)-alpha-D-glucosaminyl}-O-acyl-1-phosphatidyl-1D-myo-inositol[m]+G10617[m]=>6-O-{alpha-D-mannosyl-(1->2)-alpha-D-mannosyl-(1->6)-2-O-[(2-aminoethyl)phosphoryl]-alpha-D-mannosyl-(1->4)-alpha-D-glucosaminyl}-O-acyl-1-phosphatidyl-1D-myo-inositol[m]+G10622[m]
   6-O-{alpha-D-mannosyl-(1->6)-2-O-[(2-aminoethyl)phosphoryl]-alpha-D-mannosyl-(1->4)-alpha-D-glucosaminyl}-O-acyl-1-phosphatidyl-1D-myo-inositol + G10617 -> 6-O-{alpha-D-mannosyl-(1->2)-alpha-D-mannosyl-(1->6)-2-O-[(2-aminoethyl)phosphoryl]-alpha-D-mannosyl-(1->4)-alpha-D-glucosaminyl}-O-acyl-1-phosphatidyl-1D-myo-inositol + G10622  (mitochondrion)
   Genes: KLMA_60009

505. 6-O-{alpha-D-mannosyl-(1->2)-alpha-D-mannosyl-(1->6)-2-O-[(2-aminoethyl)phosphoryl]-alpha-D-mannosyl-(1->4)-alpha-D-glucosaminyl}-O-acyl-1-phosphatidyl-1D-myo-inositol[m]+G10617[m]=>G00140[m]+G10622[m]
   6-O-{alpha-D-mannosyl-(1->2)-alpha-D-mannosyl-(1->6)-2-O-[(2-aminoethyl)phosphoryl]-alpha-D-mannosyl-(1->4)-alpha-D-glucosaminyl}-O-acyl-1-phosphatidyl-1D-myo-inositol + G10617 -> G10622 + G00140  (mitochondrion)
   Genes: KLMA_10289

506. Phsophatidyl-L-serine carboxy-lyase
   phosphatidyl-L-serine -> CO2 + phosphatidylethanolamine  (mitochondrion)
   Genes: KLMA_30194

507. L-Valine:tRNAVal ligase (AMP-forming)
   ATP + L-valine + tRNA(Val), mitochondrial -> diphosphate + AMP + Val-tRNA(Val)  (mitochondrion)
   Genes: KLMA_50431

508. (2S,3R)-3-Hydroxybutane-1,2,3-tricarboxylate hydro-lyase
   3 H+ + (2S,3R)-3-hydroxybutane-1,2,3-tricarboxylic acid -> H2O + (Z)-but-2-ene-1,2,3-tricarboxylate  (mitochondrion)
   Genes: KLMA_10153

509. (2S,3R)-3-Hydroxybutane-1,2,3-tricarboxylate hydro-lyase
   H2O + (Z)-but-2-ene-1,2,3-tricarboxylate -> 3 H+ + (2S,3R)-3-hydroxybutane-1,2,3-tricarboxylic acid  (mitochondrion)
   Genes: KLMA_10153

510. (2S,3R)-3-Hydroxybutane-1,2,3-tricarboxylate hydro-lyase
   3 H+ + (2S,3R)-3-hydroxybutane-1,2,3-tricarboxylic acid -> H2O + (Z)-but-2-ene-1,2,3-tricarboxylate  (mitochondrion)
   Genes: KLMA_30312

511. (2S,3R)-3-Hydroxybutane-1,2,3-tricarboxylate hydro-lyase
   H2O + (Z)-but-2-ene-1,2,3-tricarboxylate -> 3 H+ + (2S,3R)-3-hydroxybutane-1,2,3-tricarboxylic acid  (mitochondrion)
   Genes: KLMA_30312

512. succinyl-CoA:enzyme N6-(dihydrolipoyl)lysine S-succinyltransferase
   CoA + [dihydrolipoyllysine-residue succinyltransferase] S-succinyldihydrolipoyllysine -> H+ + enzyme N6-(dihydrolipoyl)lysine + succinyl-CoA  (mitochondrion)
   Genes: KLMA_50493

513. Ethanol:NADP+ oxidoreductase
   H+ + acetaldehyde + NADPH -> NADP(+) + ethanol  (mitochondrion)
   Genes: KLMA_40220

514. Ethanol:NADP+ oxidoreductase
   H+ + acetaldehyde + NADPH -> NADP(+) + ethanol  (mitochondrion)
   Genes: KLMA_80306

515. Ethanol:NADP+ oxidoreductase
   H+ + acetaldehyde + NADPH -> NADP(+) + ethanol  (mitochondrion)
   Genes: KLMA_20158

516. Ethanol:NADP+ oxidoreductase
   H+ + acetaldehyde + NADPH -> NADP(+) + ethanol  (mitochondrion)
   Genes: KLMA_80339

517. Ethanol:NADP+ oxidoreductase
   H+ + acetaldehyde + NADPH -> NADP(+) + ethanol  (mitochondrion)
   Genes: KLMA_60425

518. ethanol:NAD+ oxidoreductase
   H+ + acetaldehyde + NADH -> NAD + ethanol  (mitochondrion)
   Genes: KLMA_40102

519. ethanol:NAD+ oxidoreductase
   H+ + acetaldehyde + NADH -> NAD + ethanol  (mitochondrion)
   Genes: KLMA_40220

520. ethanol:NAD+ oxidoreductase
   H+ + acetaldehyde + NADH -> NAD + ethanol  (mitochondrion)
   Genes: KLMA_80306

521. ethanol:NAD+ oxidoreductase
   H+ + acetaldehyde + NADH -> NAD + ethanol  (mitochondrion)
   Genes: KLMA_20158

522. ethanol:NAD+ oxidoreductase
   H+ + acetaldehyde + NADH -> NAD + ethanol  (mitochondrion)
   Genes: KLMA_20005

523. ethanol:NAD+ oxidoreductase
   H+ + acetaldehyde + NADH -> NAD + ethanol  (mitochondrion)
   Genes: KLMA_50315

524. ethanol:NAD+ oxidoreductase
   H+ + acetaldehyde + NADH -> NAD + ethanol  (mitochondrion)
   Genes: KLMA_40624

525. Succinate:ubiquinone oxidoreductase
   ubiquinone-6 + FADH2 -> H+ + ubiquinol-6 + FAD  (mitochondrion)
   Genes: KLMA_80408 and KLMA_20466 and KLMA_50550 and KLMA_30124

526. Succinate:ubiquinone oxidoreductase
   H+ + ubiquinol-6 + FAD -> ubiquinone-6 + FADH2  (mitochondrion)
   Genes: KLMA_80408 and KLMA_20466 and KLMA_50550 and KLMA_30124

527. 6-Phospho-D-glucono-1,5-lactone lactonohydrolase
   H2O + 6-O-phosphono-D-glucono-1,5-lactone -> H+ + 6-phospho-D-gluconate  (mitochondrion)
   Genes: KLMA_70192

528. 6-Phospho-D-glucono-1,5-lactone lactonohydrolase
   H2O + 6-O-phosphono-D-glucono-1,5-lactone -> H+ + 6-phospho-D-gluconate  (mitochondrion)
   Genes: KLMA_10331

529. ATP:D-Gluconate 6-phosphotransferase
   ATP + D-gluconic acid -> H+ + ADP + 6-phospho-D-gluconate  (cytoplasm)
   Genes: KLMA_60382

530. 6-phospho-D-gluconate:NADP+ 2-oxidoreductase (decarboxylating)
   NADP(+) + 6-phospho-D-gluconate -> CO2 + NADPH + D-ribulose 5-phosphate  (cytoplasm)
   Genes: KLMA_10468

531. D-ribose-5-phosphate aldose-ketose-isomerase
   D-ribulose 5-phosphate -> D-ribose 5-phosphate  (cytoplasm)
   Genes: KLMA_80221

532. ATP:D-ribose-5-phosphate diphosphotransferase
   ATP + D-ribose 5-phosphate -> H+ + AMP + PRPP  (cytoplasm)
   Genes: KLMA_40524

533. 5-phosphoribosylamine:diphosphate phospho-alpha-D-ribosyltransferase (glutamate-amidating)
   H2O + PRPP + L-glutamine -> diphosphate + 5-phosphoribosylamine + L-glutamate  (cytoplasm)
   Genes: KLMA_10505

534. 5-Phospho-D-ribosylamine:glycine ligase (ADP-forming)
   ATP + L-glycine + 5-phosphoribosylamine -> H+ + ADP + phosphate + 5-phospho-ribosyl-glycineamide  (cytoplasm)
   Genes: KLMA_30697

535. 10-Formyltetrahydrofolate:5'-phosphoribosylglycinamide formyltransferase
   H+ + 5-phospho-ribosyl-glycineamide + 10-formyl-THF -> THF + 5-phosphoribosyl-N-formylglycineamide  (cytoplasm)
   Genes: KLMA_30697

536. 5'-Phosphoribosylformylglycinamide:L-glutamine amido-ligase (ADP-forming)
   ATP + H2O + L-glutamine + 5-phosphoribosyl-N-formylglycineamide -> H+ + ADP + phosphate + L-glutamate + 5-phosphoribosyl-N-formylglycineamidine  (cytoplasm)
   Genes: KLMA_50283

537. 2-(Formamido)-N1-(5-phosphoribosyl)acetamidine cyclo-ligase (ADP-forming)
   ATP + 5-phosphoribosyl-N-formylglycineamidine -> H+ + ADP + phosphate + 5-phosphoribosyl-5-aminoimidazole  (cytoplasm)
   Genes: KLMA_30697

538. 1-(5-phospho-D-ribosyl)-5-amino-4-imidazolecarboxylate carboxy-lyase
   CO2 + 5-phosphoribosyl-5-aminoimidazole -> 2 H+ + phosphoribosyl-carboxy-aminoimidazole  (cytoplasm)
   Genes: KLMA_20598

539. 1-(5-Phosphoribosyl)-5-amino-4-carboxyimidazole:L-aspartate ligase (ADP-forming)
   ATP + L-aspartate + phosphoribosyl-carboxy-aminoimidazole -> H+ + ADP + phosphate + 5-phosphoribosyl-4-(N-succinocarboxamide)-5-aminoimidazole  (cytoplasm)
   Genes: KLMA_10189

540. 1-(5'-Phosphoribosyl)-5-amino-4-(N-succinocarboxamide)-imidazole AMP-lyase
   5-phosphoribosyl-4-(N-succinocarboxamide)-5-aminoimidazole -> fumarate + AICAR  (cytoplasm)
   Genes: KLMA_30075

541. 1-(5'-Phosphoribosyl)-5-amino-4-imidazolecarboxamide:pyrophosphate phosphoribosyltransferase
   diphosphate + AICAR -> PRPP + 5-amino-4-imidazolecarboxyamide  (cytoplasm)
   Genes: KLMA_40587

542. Orotidine-5'-phosphate:diphosphate phospho-alpha-D-ribosyl-transferase
   PRPP + orotate -> diphosphate + orotidine 5-(dihydrogen phosphate)  (cytoplasm)
   Genes: KLMA_10731

543. orotidine-5'-phosphate carboxy-lyase (UMP-forming)
   H+ + orotidine 5-(dihydrogen phosphate) -> CO2 + UMP  (cytoplasm)
   Genes: KLMA_10731

544. ATP:UMP phosphotransferase
   ATP + UMP -> ADP + UDP  (cytoplasm)
   Genes: KLMA_40365

545. Uridine 5'-monophosphate phosphohydrolase
   H2O + UMP -> phosphate + uridine  (cytoplasm)
   Genes: KLMA_30643

546. ATP:uridine 5'-phosphotransferase
   ATP + uridine -> H+ + ADP + UMP  (cytoplasm)
   Genes: KLMA_50229

547. Uridine 5'-monophosphate phosphohydrolase
   H2O + UMP -> phosphate + uridine  (cytoplasm)
   Genes: KLMA_30679

548. ATP:uridine 5'-phosphotransferase
   ATP + uridine -> H+ + ADP + UMP  (cytoplasm)
   Genes: KLMA_60464

549. UMP:diphosphate phospho-alpha-D-ribosyltransferase
   diphosphate + UMP -> PRPP + uracil  (cytoplasm)
   Genes: KLMA_10735

550. Orotidine-5'-phosphate:diphosphate phospho-alpha-D-ribosyl-transferase
   PRPP + orotate -> diphosphate + orotidine 5-(dihydrogen phosphate)  (cytoplasm)
   Genes: KLMA_10587

551. Orotidine-5'-phosphate:diphosphate phospho-alpha-D-ribosyl-transferase
   diphosphate + orotidine 5-(dihydrogen phosphate) -> PRPP + orotate  (cytoplasm)
   Genes: KLMA_10731

552. (S)-Dihydroorotate:oxygen oxidoreductase
   succinate + orotate -> fumarate + (S)-dihydroorotate  (cytoplasm)
   Genes: KLMA_10832

553. (S)-Dihydroorotate:oxygen oxidoreductase
   fumarate + (S)-dihydroorotate -> succinate + orotate  (cytoplasm)
   Genes: KLMA_10832

554. (S)-Dihydroorotate:oxygen oxidoreductase
   succinate + orotate -> fumarate + (S)-dihydroorotate  (cytoplasm)
   Genes: KLMA_30480

555. (S)-Dihydroorotate:oxygen oxidoreductase
   fumarate + (S)-dihydroorotate -> succinate + orotate  (cytoplasm)
   Genes: KLMA_30480

556. O-Succinyl-L-homoserine succinate-lyase (deaminating; 2-oxobutanoate-forming)
   H+ + ammonium + succinate + 2-oxobutanoate -> H2O + O-succinyl-L-homoserine  (cytoplasm)
   Genes: KLMA_80406

557. O-Succinyl-L-homoserine succinate-lyase (deaminating; 2-oxobutanoate-forming)
   H2O + O-succinyl-L-homoserine -> H+ + ammonium + succinate + 2-oxobutanoate  (cytoplasm)
   Genes: KLMA_80406

558. O-Succinyl-L-homoserine succinate-lyase (deaminating; 2-oxobutanoate-forming)
   H+ + ammonium + succinate + 2-oxobutanoate -> H2O + O-succinyl-L-homoserine  (cytoplasm)
   Genes: KLMA_40510

559. O-Succinyl-L-homoserine succinate-lyase (deaminating; 2-oxobutanoate-forming)
   H2O + O-succinyl-L-homoserine -> H+ + ammonium + succinate + 2-oxobutanoate  (cytoplasm)
   Genes: KLMA_40510

560. (2R,3S)-3-methylmalate:NAD+ oxidoreductase
   CO2 + NADH + 2-oxobutanoate -> NAD + D-erythro-3-methylmalate  (cytoplasm)
   Genes: KLMA_20483

561. 2-Aminobut-2-enoate aminohydrolase (spontaneous)
   ammonium + 2-oxobutanoate -> H+ + H2O + 2-aminobut-2-enoate  (cytoplasm)
   Genes: KLMA_20354

562. 2-Aminobut-2-enoate aminohydrolase (spontaneous)
   H+ + H2O + 2-aminobut-2-enoate -> ammonium + 2-oxobutanoate  (cytoplasm)
   Genes: KLMA_20354

563. 2-Aminobut-2-enoate aminohydrolase (spontaneous)
   ammonium + 2-oxobutanoate -> H+ + H2O + 2-aminobut-2-enoate  (cytoplasm)
   Genes: KLMA_80406

564. 2-Aminobut-2-enoate aminohydrolase (spontaneous)
   H+ + H2O + 2-aminobut-2-enoate -> ammonium + 2-oxobutanoate  (cytoplasm)
   Genes: KLMA_80406

565. O4-succinyl-L-homoserine:hydrogen sulfide S-(3-amino-3-carboxypropyl)transferase;
   hydrogen sulfide + O-succinyl-L-homoserine -> succinate + L-homocysteine  (cytoplasm)
   Genes: KLMA_40510

566. Cystathionine L-homocysteine-lyase (deaminating)
   pyruvate + ammonium + L-homocysteine -> H2O + cystathionine  (cytoplasm)
   Genes: KLMA_30325

567. Cystathionine L-homocysteine-lyase (deaminating)
   H2O + cystathionine -> pyruvate + ammonium + L-homocysteine  (cytoplasm)
   Genes: KLMA_30325

568. L-serine hydro-lyase (adding homocysteine; L-cystathionine-forming)
   L-homocysteine + L-serine -> H2O + L-cystathionine  (cytoplasm)
   Genes: KLMA_20288

569. L-cystathionine cysteine-lyase (deaminating; 2-oxobutanoate-forming)
   H2O + L-cystathionine -> ammonium + 2-oxobutanoate + L-cysteine  (cytoplasm)
   Genes: KLMA_20354

570. L-Cysteine hydrogen-sulfide-lyase (deaminating; pyruvate-forming)
   H2O + L-cysteine -> H+ + pyruvate + ammonium + hydrogen sulfide  (cytoplasm)
   Genes: KLMA_20354

571. L-Cysteine hydrogen-sulfide-lyase (deaminating; pyruvate-forming)
   H+ + pyruvate + ammonium + hydrogen sulfide -> H2O + L-cysteine  (cytoplasm)
   Genes: KLMA_20354

572. L-Cysteine hydrogen-sulfide-lyase (deaminating; pyruvate-forming)
   H2O + L-cysteine -> H+ + pyruvate + ammonium + hydrogen sulfide  (cytoplasm)
   Genes: KLMA_80406

573. L-Cysteine hydrogen-sulfide-lyase (deaminating; pyruvate-forming)
   H+ + pyruvate + ammonium + hydrogen sulfide -> H2O + L-cysteine  (cytoplasm)
   Genes: KLMA_80406

574. L-Cysteine hydrogen-sulfide-lyase (deaminating; pyruvate-forming)
   H2O + L-cysteine -> H+ + pyruvate + ammonium + hydrogen sulfide  (cytoplasm)
   Genes: KLMA_30325

575. L-Cysteine hydrogen-sulfide-lyase (deaminating; pyruvate-forming)
   H+ + pyruvate + ammonium + hydrogen sulfide -> H2O + L-cysteine  (cytoplasm)
   Genes: KLMA_30325

576. L-Cysteine:2-oxoglutarate aminotransferase
   2-oxoglutarate + L-cysteine -> L-glutamate + mercaptopyruvate  (cytoplasm)
   Genes: KLMA_20153

577. L-Glutamate:NADP+ oxidoreductase (deaminating)
   H2O + NADP(+) + L-glutamate -> H+ + NADPH + 2-oxoglutarate + ammonium  (cytoplasm)
   Genes: KLMA_50019

578. 2,5-dioxopentanoate:NADP+ 5-oxidoreductase
   2 H+ + NADPH + 2-oxoglutarate -> H2O + NADP(+) + 2,5-dioxopentanoate  (cytoplasm)
   Genes: KLMA_20673

579. Acetaldehyde:NADP+ oxidoreductase
   H2O + acetaldehyde + NADP(+) -> 2 H+ + acetate + NADPH  (cytoplasm)
   Genes: KLMA_20673

580. Acetate:CoA ligase (AMP-forming)
   ATP + acetate + CoA -> acetyl-CoA + AMP + diphosphate  (cytoplasm)
   Genes: KLMA_30602

581. alcohol acetyltransferase (ethanol)
   acetyl-CoA + ethanol -> CoA + ethyl acetate  (cytoplasm)
   Genes: KLMA_30203

582. ethyl acetate-hydrolyzing esterase
   H2O + ethyl acetate -> H+ + acetate + ethanol  (cytoplasm)
   Genes: KLMA_20604

583. Acetate:CoA ligase (AMP-forming)
   ATP + acetate + CoA -> acetyl-CoA + AMP + diphosphate  (cytoplasm)
   Genes: KLMA_50533

584. acetyl-CoA:oxaloacetate C-acetyltransferase (thioester-hydrolysing)
   acetyl-CoA + oxaloacetate + H2O -> H+ + CoA + citrate  (cytoplasm)
   Genes: KLMA_20105

585. acetyl-CoA:oxaloacetate C-acetyltransferase (thioester-hydrolysing)
   acetyl-CoA + oxaloacetate + H2O -> H+ + CoA + citrate  (cytoplasm)
   Genes: KLMA_70444

586. acetyl-CoA:D-glucosamine-6-phosphate N-acetyltransferase
   acetyl-CoA + alpha-D-glucosamine 6-phosphate -> 2 H+ + CoA + N-acetyl-D-glucosamine 6-phosphate  (cytoplasm)
   Genes: KLMA_20768

587. N-Acetyl-D-glucosamine 1-phosphate 1,6-phosphomutase
   2 H+ + N-acetyl-D-glucosamine 6-phosphate -> N-acetyl-alpha-D-glucosamine 1-phosphate  (cytoplasm)
   Genes: KLMA_80026

588. UTP:N-acetyl-alpha-D-glucosamine-1-phosphate uridylyltransferase
   UTP + N-acetyl-alpha-D-glucosamine 1-phosphate -> H+ + diphosphate + UDP-N-acetyl-alpha-D-glucosamine  (cytoplasm)
   Genes: KLMA_20643

589. UDP-N-acetyl-D-glucosamine 4-epimerase
   UDP-N-acetyl-alpha-D-glucosamine -> UDP-N-acetyl-D-galactosamine  (cytoplasm)
   Genes: KLMA_20332

590. UDP-N-acetyl-D-glucosamine 4-epimerase
   UDP-N-acetyl-D-galactosamine -> UDP-N-acetyl-alpha-D-glucosamine  (cytoplasm)
   Genes: KLMA_20332

591. UDP-N-acetyl-alpha-D-glucosamine[c] => chitin[c]+UDP[c]
   UDP-N-acetyl-alpha-D-glucosamine -> H+ + UDP + chitin  (cytoplasm)
   Genes: KLMA_40217

592. chitin[c]+H2O[c]<=>N-acetyl-D-glucosamine[c]
   H2O + chitin -> N-acetyl-D-glucosamine  (cytoplasm)
   Genes: KLMA_10216

593. chitin[c]+H2O[c]<=>N-acetyl-D-glucosamine[c]
   N-acetyl-D-glucosamine -> H2O + chitin  (cytoplasm)
   Genes: KLMA_10216

594. chitin[c]+H2O[c]<=>N-acetyl-D-glucosamine[c]
   H2O + chitin -> N-acetyl-D-glucosamine  (cytoplasm)
   Genes: KLMA_20612

595. chitin[c]+H2O[c]<=>N-acetyl-D-glucosamine[c]
   N-acetyl-D-glucosamine -> H2O + chitin  (cytoplasm)
   Genes: KLMA_20612

596. carbohydrate pseudoreaction
   1.5925 mannan + 1.274 amylose + 0.05749 trehalose + 3.0444 (1->3)-beta-D-glucan + 0.14061 chitin -> carbohydrate  (cytoplasm)

597. UDP-N-acetyl-alpha-D-glucosamine[c] => chitin[c]+UDP[c]
   UDP-N-acetyl-alpha-D-glucosamine -> H+ + UDP + chitin  (cytoplasm)
   Genes: KLMA_10658

598. UDP-N-acetyl-alpha-D-glucosamine[c] => chitin[c]+UDP[c]
   UDP-N-acetyl-alpha-D-glucosamine -> H+ + UDP + chitin  (cytoplasm)
   Genes: KLMA_10656

599. UDP-N-acetyl-D-glucosamine:dolichyl-phosphate N-acetyl-D-glucosamine phosphotransferase
   UDP-N-acetyl-alpha-D-glucosamine + dolichyl phosphate -> UMP + G00001  (cytoplasm)
   Genes: KLMA_20405

600. UDP-N-acetyl-D-glucosamine:dolichyl-phosphate N-acetyl-D-glucosamine phosphotransferase
   UMP + G00001 -> UDP-N-acetyl-alpha-D-glucosamine + dolichyl phosphate  (cytoplasm)
   Genes: KLMA_20405

601. UDPglucose:dolichyl-phosphate beta-D-glucosyltransferase
   UDP-D-glucose + dolichyl phosphate -> UDP + dolichyl beta-D-glucosyl phosphate  (cytoplasm)
   Genes: KLMA_70223

602. GDPmannose:dolichyl-phosphate O-beta-D-mannosyltransferase
   GDP-alpha-D-mannose + dolichyl phosphate -> GDP + dolichyl D-mannosyl phosphate  (cytoplasm)
   Genes: KLMA_40471

603. dolichyl D-mannosyl phosphate[c]<=>dolichyl phosphate[c]+mannan[c]
   dolichyl D-mannosyl phosphate -> H+ + mannan + dolichyl phosphate  (cytoplasm)
   Genes: KLMA_20657

604. dolichyl D-mannosyl phosphate[c]<=>dolichyl phosphate[c]+mannan[c]
   H+ + mannan + dolichyl phosphate -> dolichyl D-mannosyl phosphate  (cytoplasm)
   Genes: KLMA_20657

605. dolichyl D-mannosyl phosphate[c]<=>dolichyl phosphate[c]+mannan[c]
   dolichyl D-mannosyl phosphate -> H+ + mannan + dolichyl phosphate  (cytoplasm)
   Genes: KLMA_30233

606. dolichyl D-mannosyl phosphate[c]<=>dolichyl phosphate[c]+mannan[c]
   H+ + mannan + dolichyl phosphate -> dolichyl D-mannosyl phosphate  (cytoplasm)
   Genes: KLMA_30233

607. dolichyl D-mannosyl phosphate[c]<=>dolichyl phosphate[c]+mannan[c]
   dolichyl D-mannosyl phosphate -> H+ + mannan + dolichyl phosphate  (cytoplasm)
   Genes: KLMA_40486

608. dolichyl D-mannosyl phosphate[c]<=>dolichyl phosphate[c]+mannan[c]
   H+ + mannan + dolichyl phosphate -> dolichyl D-mannosyl phosphate  (cytoplasm)
   Genes: KLMA_40486

609. dolichyl D-mannosyl phosphate[c]<=>dolichyl phosphate[c]+mannan[c]
   dolichyl D-mannosyl phosphate -> H+ + mannan + dolichyl phosphate  (cytoplasm)
   Genes: KLMA_40257

610. dolichyl D-mannosyl phosphate[c]<=>dolichyl phosphate[c]+mannan[c]
   H+ + mannan + dolichyl phosphate -> dolichyl D-mannosyl phosphate  (cytoplasm)
   Genes: KLMA_40257

611. dolichyl D-mannosyl phosphate[c]<=>dolichyl phosphate[c]+mannan[c]
   dolichyl D-mannosyl phosphate -> H+ + mannan + dolichyl phosphate  (cytoplasm)
   Genes: KLMA_30539

612. dolichyl D-mannosyl phosphate[c]<=>dolichyl phosphate[c]+mannan[c]
   H+ + mannan + dolichyl phosphate -> dolichyl D-mannosyl phosphate  (cytoplasm)
   Genes: KLMA_30539

613. UDP-N-acetyl-glucosamine-1-P transferase
   UDP-N-acetyl-alpha-D-glucosamine + dolichyl phosphate -> UMP + N-acetyl-D-diglucosaminyldiphosphodolichol  (cytoplasm)

614. RNA pseudoreaction
   0.92808 AMP + 0.58651 CMP + 0.64069 GMP + 0.78947 UMP -> RNA  (cytoplasm)

615. UDP-GlcNAc transferase
   UDP-N-acetyl-alpha-D-glucosamine + N-acetyl-D-diglucosaminyldiphosphodolichol -> UDP + N,N-diacetylchitobiosyldiphosphodolichol  (cytoplasm)

616. Mannosyltransferase
   GDP-alpha-D-mannose + N,N-diacetylchitobiosyldiphosphodolichol -> GDP + alpha-D-mannosyldiacetylchitobiosyldiphosphodolichol  (cytoplasm)

617. alpha-1,3-mannosyltransferase
   GDP-alpha-D-mannose + alpha-D-mannosyldiacetylchitobiosyldiphosphodolichol -> GDP + Mannose(2)GlucoseNAc(2)-PP-dolichol  (cytoplasm)

618. alpha-1,6-mannosyltransferase
   GDP-alpha-D-mannose + Mannose(2)GlucoseNAc(2)-PP-dolichol -> GDP + Mannose(3)GlucoseNAc(2)-PP-dolichol  (cytoplasm)

619. alpha-1,2-mannosyltransferase
   GDP-alpha-D-mannose + Mannose(3)GlucoseNAc(2)-PP-dolichol -> GDP + Mannose(4)GlucoseNAc(2)-PP-dolichol  (cytoplasm)

620. alpha-1,2-mannosyltransferase
   GDP-alpha-D-mannose + Mannose(4)GlucoseNAc(2)-PP-dolichol -> GDP + Mannose(5)GlucoseNAc(2)-PP-dolichol  (cytoplasm)

621. GDP-alpha-D-mannose[c]<=>GDP[c]+mannan[c]
   H+ + GDP + mannan -> GDP-alpha-D-mannose  (cytoplasm)
   Genes: KLMA_10707

622. GDP-alpha-D-mannose[c]<=>GDP[c]+mannan[c]
   GDP-alpha-D-mannose -> H+ + GDP + mannan  (cytoplasm)
   Genes: KLMA_10707

623. GDP-alpha-D-mannose[c]<=>GDP[c]+mannan[c]
   H+ + GDP + mannan -> GDP-alpha-D-mannose  (cytoplasm)
   Genes: KLMA_80049

624. GDP-alpha-D-mannose[c]<=>GDP[c]+mannan[c]
   GDP-alpha-D-mannose -> H+ + GDP + mannan  (cytoplasm)
   Genes: KLMA_80049

625. G10614[c]+mannan[c]<=>G10620[c]+G10737[c]
   mannan + G10614 -> G10620 + G10737  (cytoplasm)
   Genes: KLMA_70427

626. G00002[c]+G10614[c]<=>G00003[c]+G10620[c]
   G00003 + G10620 -> G00002 + G10614  (cytoplasm)
   Genes: KLMA_80292

627. G00001[c]+G10610[c]<=>G00002[c]+G10619[c]
   G00002 + G10619 -> G00001 + G10610  (cytoplasm)
   Genes: KLMA_40126 and KLMA_50144

628. G00001[c]+G10610[c]<=>G00002[c]+G10619[c]
   G00001 + G10610 -> G00002 + G10619  (cytoplasm)
   Genes: KLMA_40126 and KLMA_50144

629. G00002[c]+G10614[c]<=>G00003[c]+G10620[c]
   G00002 + G10614 -> G00003 + G10620  (cytoplasm)
   Genes: KLMA_80292

630. G00003[c]+G10614[c]<=>G00004[c]+G10620[c]
   G00003 + G10614 -> G10620 + G00004  (cytoplasm)
   Genes: KLMA_40539

631. G00003[c]+G10614[c]<=>G00004[c]+G10620[c]
   G10620 + G00004 -> G00003 + G10614  (cytoplasm)
   Genes: KLMA_40539

632. GDP-mannose:glycolipid 1,2-alpha-D-mannosyltransferase
   G10614 + G00005 -> G10620 + G10526  (cytoplasm)
   Genes: KLMA_80151

633. GDP-mannose:glycolipid 1,2-alpha-D-mannosyltransferase
   G10620 + G10526 -> G10614 + G00005  (cytoplasm)
   Genes: KLMA_80151

634. G00004[c]+G10614[c]<=>G00005[c]+G10620[c]
   G10620 + G00005 -> G10614 + G00004  (cytoplasm)
   Genes: KLMA_40539

635. G00004[c]+G10614[c]<=>G00005[c]+G10620[c]
   G10614 + G00004 -> G10620 + G00005  (cytoplasm)
   Genes: KLMA_40539

636. GDP-mannose:glycolipid 1,2-alpha-D-mannosyltransferase
   G10620 + G00006 -> G10614 + G10526  (cytoplasm)
   Genes: KLMA_80151

637. GDP-mannose:glycolipid 1,2-alpha-D-mannosyltransferase
   G10614 + G10526 -> G10620 + G00006  (cytoplasm)
   Genes: KLMA_80151

638. G00006[c]+G10617[c]<=>G10595[c]+G10622[c]
   G00006 + G10617 -> G10622 + G10595  (cytoplasm)
   Genes: KLMA_80379

639. G00006[c]+G10617[c]<=>G10595[c]+G10622[c]
   G10622 + G10595 -> G00006 + G10617  (cytoplasm)
   Genes: KLMA_80379

640. G10595[c]+G10617[c]<=>G10596[c]+G10622[c]
   G10595 + G10617 -> G10622 + G10596  (cytoplasm)
   Genes: KLMA_50609

641. G10595[c]+G10617[c]<=>G10596[c]+G10622[c]
   G10622 + G10596 -> G10595 + G10617  (cytoplasm)
   Genes: KLMA_50609

642. G10596[c]+G10617[c]<=>G10597[c]+G10622[c]
   G10617 + G10596 -> G10622 + G10597  (cytoplasm)
   Genes: KLMA_70199

643. G10596[c]+G10617[c]<=>G10597[c]+G10622[c]
   G10622 + G10597 -> G10617 + G10596  (cytoplasm)
   Genes: KLMA_70199

644. G10597[c]+G10617[c]<=>G00007[c]+G10622[c]
   G10617 + G10597 -> G00007 + G10622  (cytoplasm)
   Genes: KLMA_50609

645. G00007[c]+G10618[c]<=>G10598[c]+G10622[c]
   G00007 + G10618 -> G10598 + G10622  (cytoplasm)
   Genes: KLMA_80037

646. G00007[c]+G10618[c]<=>G10598[c]+G10622[c]
   G10598 + G10622 -> G00007 + G10618  (cytoplasm)
   Genes: KLMA_80037

647. G10597[c]+G10617[c]<=>G00007[c]+G10622[c]
   G00007 + G10622 -> G10617 + G10597  (cytoplasm)
   Genes: KLMA_50609

648. 6-(alpha-D-glucosaminyl)-O-acyl-1-phosphatidyl-1D-myo-inositol[c]+G10617[c]=>6-O-[alpha-D-mannosyl-(1->4)-alpha-D-glucosaminyl]-O-acyl-1-phosphatidyl-1D-myo-inositol[c]+G10622[c]
   G10617 + 6-(alpha-D-glucosaminyl)-O-acyl-1-phosphatidyl-1D-myo-inositol -> G10622 + 6-O-[alpha-D-mannosyl-(1->4)-alpha-D-glucosaminyl]-O-acyl-1-phosphatidyl-1D-myo-inositol  (cytoplasm)
   Genes: KLMA_20687

649. G10598[c]+G10618[c]<=>G10599[c]+G10622[c]
   G10622 + G10599 -> G10598 + G10618  (cytoplasm)
   Genes: KLMA_30269

650. G10598[c]+G10618[c]<=>G10599[c]+G10622[c]
   G10598 + G10618 -> G10622 + G10599  (cytoplasm)
   Genes: KLMA_30269

651. G10599[c]+G10618[c]<=>G00008[c]+G10622[c]
   G10618 + G10599 -> G10622 + G00008  (cytoplasm)
   Genes: KLMA_60055

652. G00008[c]+protein asparagine[c]<=>dolichyl diphosphate[c]+G00009[c]
   G00008 + protein asparagine -> dolichyl diphosphate + G00009  (cytoplasm)
   Genes: KLMA_30378

653. Dolichyl-diphosphate phosphohydrolase
   H2O + dolichyl diphosphate -> H+ + phosphate + dolichyl phosphate  (cytoplasm)
   Genes: KLMA_50192

654. G00008[c]+protein asparagine[c]<=>dolichyl diphosphate[c]+G00009[c]
   dolichyl diphosphate + G00009 -> G00008 + protein asparagine  (cytoplasm)
   Genes: KLMA_30378

655. Dolichyl-diphosphooligosaccharide:protein-L-asparagine oligopolysaccharidotransferase
   protein asparagine + dolichyl diphosphooligosaccharide -> H+ + dolichyl diphosphate + glycoprotein with the oligosaccharide chain attached by N-glycosyl linkage to protein L-asparagine  (cytoplasm)
   Genes: KLMA_50597

656. Dolichyl-diphosphooligosaccharide:protein-L-asparagine oligopolysaccharidotransferase
   H+ + dolichyl diphosphate + glycoprotein with the oligosaccharide chain attached by N-glycosyl linkage to protein L-asparagine -> protein asparagine + dolichyl diphosphooligosaccharide  (cytoplasm)
   Genes: KLMA_50597

657. Dolichyl-diphosphooligosaccharide:protein-L-asparagine oligopolysaccharidotransferase
   protein asparagine + dolichyl diphosphooligosaccharide -> H+ + dolichyl diphosphate + glycoprotein with the oligosaccharide chain attached by N-glycosyl linkage to protein L-asparagine  (cytoplasm)
   Genes: KLMA_20114